genome-scale metabolic model for Pseudomonas aeruginosa PAO1 (medeirosfilho1/Integration-paeruginosa): Allantoin degradation
Organism: Pseudomonas aeruginosa PAO1
4 reactions and 3 genes.

1. Allantoin amidohydrolase (rxn01748), EC 3.5.2.5
   H2O + (S)-Allantoin -> H+ + Allantoate  (cytosol)
   Genes: PA1517
   Note: PROTEIN_ASSOCIATION: PA1517
PROTEIN_CLASS: 3.5.2.5
SOURCE: iMO1056
DGR: -8.49
DGR_ERROR: 1.53
KEGG: R02424|R02425
METACYC: null
BIGG: ALLTN|ALLTNr|DAL1
IMO1056: ALLTN
KEGG_PATHWAY: null
METACYC_PATHWAY: null
MODELSEED_PATHWAY: Scenario:Allantoin Utilization/Glyoxylate to Glycerate3P;Scenario:Allantoin Utilization/Allantoin to Glyoxylate
REFERENCES: null

2. Allantoate amidinohydrolase (rxn01746), EC 3.5.3.4
   H2O + Allantoate <-> Urea + Ureidoglycolate  (cytosol)
   Genes: alc
   Note: PROTEIN_ASSOCIATION: Alc
PROTEIN_CLASS: 3.5.3.4
SOURCE: iMO1056|Opt208964
DGR: 10.95
DGR_ERROR: 1.19
KEGG: R02422
METACYC: ALLANTOICASE-RXN.c
BIGG: ALLTAH|ALLTAHr|DAL2
IMO1056: ALLTAH
KEGG_PATHWAY: Purine metabolism
METACYC_PATHWAY: ALLANTOINDEG-PWY|AMINE-DEG|AROMATIC-COMPOUNDS-DEGRADATION|Allantoin-degradation|Degradation|P165-PWY|PWY-5694|PWY-5697|URDEGR-PWY|Urate-Degradation
MODELSEED_PATHWAY: Scenario:Allantoin Utilization/Glyoxylate to Glycerate3P;Scenario:Allantoin Utilization/Allantoin to Glyoxylate
REFERENCES: null

3. Ureidoglycolate amidohydrolase (decarboxylating) (rxn00327), EC 3.5.1.116, 3.5.3.19
   H2O + 2 H+ + Ureidoglycolate -> CO2 + 2 NH3 + Glyoxalate  (cytosol)
   Genes: PA1514
   Note: PROTEIN_ASSOCIATION: PA1514
PROTEIN_CLASS: 3.5.1.116
SOURCE: iMO1056|Opt208964
DGR: -1.51
DGR_ERROR: 1.58
KEGG: R00469
METACYC: UREIDOGLYCOLATE-HYDROLASE-RXN.c
BIGG: DAL3
IMO1056: UGLYCH
KEGG_PATHWAY: Purine metabolism
METACYC_PATHWAY: AMINE-DEG|Allantoin-degradation|Degradation|PWY-5692|URDEGR-PWY
MODELSEED_PATHWAY: Scenario:Allantoin Utilization/Glyoxylate to Glycerate3P;Scenario:Allantoin Utilization/Allantoin to Glyoxylate
REFERENCES: null

4. (R)-Allantoin amidohydrolase (rxn99739)
   H2O + (R)-Allantoin -> H+ + Allantoate  (cytosol)
   Genes: PA1517
   Note: PROTEIN_ASSOCIATION: PA1517
PROTEIN_CLASS: 3.5.2.5
SOURCE: Curation
DGR: null
DGR_ERROR: null
KEGG: R02424
METACYC: null
BIGG: null
IMO1056: null
KEGG_PATHWAY: null
METACYC_PATHWAY: null
MODELSEED_PATHWAY: null
REFERENCES: null

Genes: PA1514, alc, PA1517